Pathway: Nucleotide excision repair - Salmonella enterica subsp. enterica serovar Typhimurium 14028S
KEGG pathway seo03420
Organism: Salmonella enterica subsp. enterica serovar Typhimurium 14028S (Prokaryotes > Bacteria > Enterobacteria > Salmonella)
Projected from a reference pathway through KEGG orthologs, so not all of it need apply to this organism.
Class: Genetic Information Processing > Replication and repair

## Genes
- mfd (STM14_1391): transcription-repair coupling factor [K03723; EC 5.6.2.4]
- uvrA (STM14_5112): excinuclease ABC subunit A [K03701]
- uvrB (STM14_0926): excinuclease ABC subunit B [K03702]
- uvrC (STM14_2364): excinuclease ABC subunit C [K03703]
- uvrD (STM14_4752): DNA-dependent helicase II [K03657; EC 5.6.2.4]
- polA (STM14_4809): DNA polymerase I [K02335; EC 2.7.7.7]
- ligA (STM14_2982): NAD-dependent DNA ligase LigA [K01972; EC 6.5.1.2]
- ligB (STM14_4503): NAD-dependent DNA ligase LigB [K01972; EC 6.5.1.2]
